Chitobiose Degradation (SMP0470376)

Organism: Wolinella succinogenes DSM 1740
Category: Metabolite Pathway / Metabolic
Propagated by homology from SMP0002056

Summary
Diacetylchitobiose (also known as N,N'-diacetylchitobiose and chitobiose) is a sole source of carbon for E.coli. PTS system mannitol-specific EIICBA component facilitates the imports of diacetylchitobiose as well as the phosphorylation to diacetylchitobiose 6'-phosphate. Later on, diacetylchitobiose 6'-phosphate is hydrolyzed to N-monoacetylchitobiose 6'-phosphate, which also produce acetic acid. N-monoacetylchitobiose 6'-phosphate undergoes further hydrolyzation to form N-Acetyl-D-Glucosamine 6-Phosphate and glucosamine by monoacetylchitobiose-6-phosphate hydrolase.